De Novo Triacylglycerol Biosynthesis TG(8:0/13:0/i-24:0) (SMP0037201, PW038104)

Organism: Homo sapiens
Category: Metabolite Pathway / Metabolic

Steps:
1. NADH + Dihydroxyacetone phosphate + Hydrogen Ion => NAD + Glycerol 3-phosphate; catalyst: Glycerol-3-phosphate dehydrogenase [NAD(+)], cytoplasmic (GPD1)
2. Octanoyl-CoA + Glycerol 3-phosphate => Coenzyme A + LPA(8:0/0:0); catalyst: Glycerol-3-phosphate acyltransferase 1, mitochondrial (GPAM)
3. LPA(8:0/0:0) + Tridecanoyl-CoA => Coenzyme A + PA(8:0/13:0); catalyst: 1-acyl-sn-glycerol-3-phosphate acyltransferase alpha (AGPAT1)
4. Water + PA(8:0/13:0) => DG(8:0/13:0/0:0) + Phosphate; catalyst: Phosphatidate phosphatase LPIN1 (LPIN1)
5. Isotetracosanoyl-CoA + DG(8:0/13:0/0:0) => Coenzyme A + TG(8:0/13:0/i-24:0); catalyst: Diacylglycerol O-acyltransferase 1 (DGAT1)

Linked pathways:
Glycolysis via Dihydroxyacetone phosphate

Proteins:
Glycerol-3-phosphate acyltransferase 1, mitochondrial (GPAM, Q9HCL2); Glycerol-3-phosphate dehydrogenase [NAD(+)], cytoplasmic (GPD1, P21695); 1-acyl-sn-glycerol-3-phosphate acyltransferase alpha (AGPAT1, Q99943); Diacylglycerol O-acyltransferase 1 (DGAT1, O75907); Phosphatidate phosphatase LPIN1 (LPIN1, Q14693)

Metabolites:
Coenzyme A; DG(8:0/13:0/0:0); Dihydroxyacetone phosphate; Glycerol 3-phosphate; Hydrogen Ion; Isotetracosanoyl-CoA; LPA(8:0/0:0); NAD; NADH; Octanoyl-CoA; PA(8:0/13:0); Phosphate; TG(8:0/13:0/i-24:0); Tridecanoyl-CoA; Water

Description:
A triglyceride (TG, triacylglycerol, TAG, or triacylglyceride) is an ester derived from glycerol and three fatty acids. Triglycerides are the main constituents of body fat in humans and other animals, as well as vegetable fat. They are also present in the blood to enable the bidirectional transference of adipose fat and blood glucose from the liver, and are a major component of human skin oils. (Wikipedia) De novo biosynthesis of triglycerides is also known as the phosphatidic acid pathway, and it is mainly associated with the liver and adipose tissue. All membrane-localized enzymes are coloured dark green in the image. First, dihydroxyacetone phosphate (or glycerone phosphate) from glycolysis is used by the cytosolic enzyme glycerol-3-phosphate dehydrogenase [NAD(+)] to synthesize sn-glycerol 3-phosphate. Second, the mitochondrial outer membrane enzyme glycerol-3-phosphate acyltransferase esterifies an acyl-group to the sn-1 position of sn-glycerol 3-phosphate to form 1-acyl-sn-glycerol 3-phosphate (lysophosphatidic acid or LPA). The next three steps are localized to the endoplasmic reticulum membrane. The enzyme 1-acyl-sn-glycerol-3-phosphate acyltransferase converts LPA into phosphatidic acid (1,2-diacyl-sn-glycerol 3-phosphate) by esterifying an acyl-group to the sn-2 position of the glycerol backbone. Next, magnesium-dependent phosphatidate phosphatase catalyzes the conversion of phosphatidic acid into diacylglycerol. Last, the enzyme diacylglycerol O-acyltransferase synthesizes triacylglycerol from diacylglycerol and a fatty acyl-CoA.

References:
PMID 18238778, PMID 21873652, PMID 16214399, PMID 8944226, PMID 24549054, PMID 7772607, PMID 14702039, PMID 17974005